Path2Models BMID000000141981: Galactose metabolism
Organism: Bifidobacterium adolescentis (strain ATCC 15703 / DSM 20083 / NCTC 11814 / E194a)
23 reactions and 26 genes.
The model assigns no subsystems; reactions are grouped by the KEGG pathway of their KEGG reaction, so a group may be only a fragment of its pathway. Arrows are two-way because the pipeline did not curate directions.

1. alpha-D-Glucose 1-phosphate 1,6-phosphomutase (MNXR34277_i), EC 5.4.2.10, 5.4.2.2, 5.4.2.5, 5.4.2.6, 5.4.2.8
   alpha-D-glucose 6-phosphate(2-) <-> alpha-D-glucose 1-phosphate(2-)  (intracellular)
   Genes: pgm or MetaCyc_GHPT_382_MONOMER

2. UTP:alpha-D-glucose-1-phosphate uridylyltransferase (MNXR37123_i), EC 2.7.7.9
   H(+) + diphosphate(3-) + UDP-D-glucose(2-) <-> H(+) + UTP (3-) + alpha-D-glucose 1-phosphate(2-)  (intracellular)
   Genes: BAD_RS04345 or MetaCyc_GHPT_855_MONOMER

3. UDP-glucose:alpha-D-galactose-1-phosphate uridylyltransferase (MNXR56013_i), EC 2.7.7.12
   alpha-D-galactose 1-phosphate(2-) + UDP-D-glucose(2-) <-> alpha-D-glucose 1-phosphate(2-) + UDP-alpha-D-galactose  (intracellular)
   Genes: galT or MetaCyc_GHPT_1388_MONOMER

4. UDP-glucose 4-epimerase (MNXR55998_i), EC 5.1.3.2
   UDP-D-glucose(2-) <-> UDP-alpha-D-galactose  (intracellular)
   Genes: galE or BAD_RS02105 or MetaCyc_GHPT_411_MONOMER

5. UTP:alpha-D-galactose-1-phosphate uridylyltransferase (MNXR55540_i), EC 2.7.7.10
   H(+) + diphosphate(3-) + UDP-alpha-D-galactose <-> H(+) + UTP (3-) + alpha-D-galactose 1-phosphate(2-)  (intracellular)
   Genes: galT or MetaCyc_GHPT_1388_MONOMER

6. ATP:D-galactose 1-phosphotransferase (MNXR32659_i), EC 2.7.1.6
   H(+) + alpha-D-galactose 1-phosphate(2-) + ADP <-> ATP + D-galactopyranose  (intracellular)
   Genes: galK

7. R03634 (MNXR35877_i), EC 3.2.1.22
   raffinose + D-galactopyranose <-> stachyose + H2O  (intracellular)
   Genes: BAD_RS08025 or BAD_RS08295

8. Stachyose fructohydrolase (MNXR59507_i), EC 3.2.1.26
   stachyose + H2O <-> beta-D-fructofuranose + manninotriose  (intracellular)
   Genes: BAD_RS06090

9. R05549 (MNXR59878_i), EC 3.2.1.22
   melibiose + D-galactopyranose <-> manninotriose + H2O  (intracellular)
   Genes: BAD_RS08025 or BAD_RS08295

10. sucrose glucohydrolase (MNXR55928_i), EC 3.2.1.10, 3.2.1.20, 3.2.1.26, 3.2.1.48
   sucrose + H2O <-> beta-D-fructofuranose + D-glucopyranose  (intracellular)
   Genes: BAD_RS02400 or BAD_RS05185 or BAD_RS08195 or BAD_RS08270

11. Raffinose fructohydrolase (MNXR55876_i), EC 3.2.1.26
   H2O + raffinose <-> melibiose + beta-D-fructofuranose  (intracellular)
   Genes: BAD_RS06090

12. melibiose galactohydrolase (MNXR31035_i), EC 3.2.1.20, 3.2.1.22
   melibiose + H2O <-> D-glucopyranose + D-galactopyranose  (intracellular)
   Genes: BAD_RS08025 or BAD_RS08295

13. Raffinose galactohydrolase (MNXR32322_i), EC 3.2.1.22
   H2O + raffinose <-> sucrose + D-galactopyranose  (intracellular)
   Genes: BAD_RS08025 or BAD_RS08295

14. Galactosylglycerol galactohydrolase (MNXR31560_i), EC 3.2.1.22
   H2O + 3-beta-D-galactosyl-sn-glycerol <-> alditol + D-galactopyranose  (intracellular)
   Genes: BAD_RS08025 or BAD_RS08295

15. Epimelibiose galactohydrolase (MNXR31168_i), EC 3.2.1.22
   H2O + Epimelibiose <-> D-mannopyranose + D-galactopyranose  (intracellular)
   Genes: BAD_RS08025 or BAD_RS08295

16. Melibiitol galactohydrolase (MNXR55703_i), EC 3.2.1.22
   H2O + 1-O-β-D-glucopyranosyl-D-mannitol <-> D-glucitol + D-galactopyranose  (intracellular)
   Genes: BAD_RS08025 or BAD_RS08295

17. 3-O-alpha-D-Galactosyl-1D-myo-inositol galactohydrolase (MNXR31508_i), EC 3.2.1.22
   H2O + alpha-D-galactosyl-(1->3)-1D-myo-inositol <-> myo-inositol + D-galactopyranose  (intracellular)
   Genes: BAD_RS08025 or BAD_RS08295

18. Lactose galactohydrolase (MNXR35625_i), EC 3.2.1.108, 3.2.1.23
   H2O + lactose <-> D-galactopyranose + alpha-D-glucose  (intracellular)
   Genes: BAD_RS07400 or bgaC or BAD_RS08455

19. ATP:alpha-D-glucose 6-phosphotransferase (MNXR14890_i), EC 2.7.1.1, 2.7.1.2
   H(+) + alpha-D-glucose 6-phosphate(2-) + ADP <-> ATP + alpha-D-glucose  (intracellular)
   Genes: ppgK

20. alpha-D-Glucose 6-phosphate phosphohydrolase (MNXR14892_i), EC 3.1.3.9
   H2O + alpha-D-glucose 6-phosphate(2-) <-> phosphate + alpha-D-glucose  (intracellular)
   Genes: ppgK

21. Galactan galactohydrolase (MNXR59222_i), EC 3.2.1.23
   H2O + galactan <-> galactan + D-galactopyranose  (intracellular)
   Genes: BAD_RS06400 or BAD_RS07395 or BAD_RS07400 or bgaC or BAD_RS08435 or BAD_RS08455

22. UDP-D-galactopyranose furanomutase (MNXR55999_i), EC 5.4.99.9
   UDP-alpha-D-galactose <-> UDP-alpha-D-galactofuranose  (intracellular)
   Genes: MetaCyc_GHPT_165_MONOMER

23. N-acetyl-D-galactosamine 6-phosphate amidohydrolase (MNXR59797_i), EC 3.5.1.25
   H2O + N-acetyl-D-galactosamine 6-phosphate <-> acetate + D-galactosamine 6-phosphate  (intracellular)
   Genes: MetaCyc_GHPT_1669_MONOMER

Genes: pgm, MetaCyc_GHPT_382_MONOMER, BAD_RS04345, MetaCyc_GHPT_855_MONOMER, BAD_RS08025, BAD_RS08295, BAD_RS06090, BAD_RS02400, BAD_RS05185, BAD_RS08195, BAD_RS08270, BAD_RS07400, bgaC, BAD_RS08455, galE, BAD_RS02105, MetaCyc_GHPT_411_MONOMER, galT, MetaCyc_GHPT_1388_MONOMER, galK, BAD_RS06400, BAD_RS07395, BAD_RS08435, ppgK, MetaCyc_GHPT_1669_MONOMER, MetaCyc_GHPT_165_MONOMER